One subsystem of GFM_MEintmetabat2538_SEED_model (celawson87/reverseEcology), a genome-scale metabolic model of an organism or community that the file does not name: 9 reactions and 10 genes.
The model file names no subsystems; reactions are grouped by the subsystem or pathway that their identifiers have in BiGG, VMH, KEGG or MetaCyc, so a group may be only a fragment of its pathway.

- H+ + ATP + Acetate + CoA ⇌ AMP + PPi + Acetyl-CoA in the cytosol_0. Acetate:CoA ligase (AMP-forming) (EC 6.2.1.1), encoded by kb|g.236108.CDS.728.
- Dihydrolipoamide + Acetyl-CoA ⇌ CoA + S-Acetyldihydrolipoamide in the cytosol_0. acetyl-CoA:enzyme N6-(dihydrolipoyl)lysine S-acetyltransferase (EC 2.3.1.12), encoded by kb|g.236108.CDS.105.
- Lipoamide + 2-Hydroxyethyl-ThPP ⇌ S-Acetyldihydrolipoamide + TPP in the cytosol_0. 2-(alpha-Hydroxyethyl)thiamine diphosphate:lipoamide (EC 1.2.4.1), encoded by kb|g.236108.CDS.104 and kb|g.236108.CDS.103.
- H+ + Pyruvate + TPP → 2-Hydroxyethyl-ThPP + CO2 in the cytosol_0. pyruvate:thiamin diphosphate acetaldehydetransferase (EC 2.2.1.6), encoded by (kb|g.236108.CDS.480 and kb|g.236108.CDS.479) or (kb|g.236108.CDS.104 and kb|g.236108.CDS.103).
- 2-Phospho-D-glycerate ⇌ 3-Phosphoglycerate in the cytosol_0. 2-Phospho-D-glycerate 2,3-phosphomutase (EC 5.4.2.4), encoded by kb|g.236108.CDS.667.
- ATP + Pyruvate ⇌ Phosphoenolpyruvate + ADP in the cytosol_0. ATP:pyruvate O2-phosphotransferase (EC 2.7.1.40), encoded by kb|g.236108.CDS.911.
- D-glucose-6-phosphate ⇌ beta-D-Glucose 6-phosphate in the cytosol_0. alpha-D-Glucose 6-phosphate ketol-isomerase (EC 5.1.3.15), encoded by kb|g.236108.CDS.685.
- beta-D-Glucose 6-phosphate ⇌ D-fructose-6-phosphate in the cytosol_0. beta-D-Glucose 6-phosphate ketol-isomerase (EC 5.3.1.9), encoded by kb|g.236108.CDS.685.
- Glyceraldehyde3-phosphate ⇌ Glycerone-phosphate in the cytosol_0. D-Glyceraldehyde-3-phosphate ketol-isomerase (EC 5.3.1.1), encoded by kb|g.236108.CDS.691.

Genes: kb|g.236108.CDS.685, kb|g.236108.CDS.480, kb|g.236108.CDS.479, kb|g.236108.CDS.104, kb|g.236108.CDS.103, kb|g.236108.CDS.728, kb|g.236108.CDS.105, kb|g.236108.CDS.667, kb|g.236108.CDS.911, kb|g.236108.CDS.691

Subsystem: Glycolysis / Gluconeogenesis